# Histidine Biosynthesis (SMP0394815)

Organism: Anaerobiospirillum succiniciproducens DSM 6400
Category: Metabolite Pathway / Metabolic
Propagated by homology from SMP0000830

## Description
Histidine biosynthesis starts with a product of PRPP biosynthesis pathway, phosphoribosyl pyrophosphate which interacts with a hydrogen ion through an ATP phosphoribosyltransferase resulting in an pyrophosphate and a phosphoribosyl-ATP. The phosphoribosyl-ATP interacts with water through a phosphoribosyl-AMP cyclohydrolase / phosphoribosyl-ATP pyrophosphatase resulting in the release of pyrophosphate, hydrogen ion and a phosphoribosyl-AMP. The same enzyme proceeds to interact with phosphoribosyl-AMP and water resulting in a 1-(5'-Phosphoribosyl)-5-amino-4-imidazolecarboxamide. The product is then isomerized by a N-(5'-phospho-L-ribosyl-formimino)-5-amino-1-(5'-phosphoribosyl)-4-imidazolecarboxamide isomerase resulting in a PhosphoribosylformiminoAICAR-phosphate, which reacts with L-glutamine through an imidazole glycerol phosphate synthase resulting in a L-glutamic acid, hydrogen ion, 5-aminoimidazole-4-carboxamide and a D-erythro-imidazole-glycerol-phosphate. D-erythro-imidazole-glycerol-phosphate reacts with a imidazoleglycerol-phosphate dehydratase / histidinol-phosphatase, dehydrating the compound and resulting in a imidazole acetol-phosphate. Next, imidazole acetol-phosphate reacts with L-glutamic acid through a histidinol-phosphate aminotransferase, releasing oxoglutaric acid and L-histidinol-phosphate. The latter compound interacts with water and a imidazoleglycerol-phosphate dehydratase / histidinol-phosphatase resulting in L-histidinol and phosphate. L-histidinol interacts with a NAD-driven histidinol dehydrogenase resulting in a Histidinal. Histidinal in turn reacts with water in a NAD driven histidinal dehydrogenase resulting in L-Histidine. L-Histidine then represses ATP phosphoribosyltransferase, regulation its own biosynthesis.